A KEGG organism pathway
Organism: Spiribacter sp. 2438 (Prokaryotes > Bacteria > other Gammaproteobacteria > Spiribacter)
The steps and any description are KEGG's general ones. This genome's genes are matched to them by orthology.

[Reaction sequence 1]
1) IMP => Xanthosine 5'-phosphate. IMP + NAD+ + H2O <=> Xanthosine 5'-phosphate + NADH + H+ (R01130, EC 1.1.1.205). Catalysed by IMP dehydrogenase: guaB (GJ672_06310).
2) Xanthosine 5'-phosphate => GMP. ATP + Xanthosine 5'-phosphate + Ammonia <=> AMP + Diphosphate + GMP (R01230, EC 6.3.5.2). Catalysed by GMP synthase (glutamine-hydrolysing): guaA (GJ672_06305). Alternatively: ATP + Xanthosine 5'-phosphate + L-Glutamine + H2O <=> AMP + Diphosphate + GMP + L-Glutamate (R01231, EC 6.3.5.2). Catalysed by GMP synthase (glutamine-hydrolysing): guaA.
3) GMP <=> GDP. ATP + GMP <=> ADP + GDP (R00332, EC 2.7.4.8). Catalysed by guanylate kinase: GJ672_01465.
4) GDP <=> GTP. ATP + GDP <=> ADP + GTP (R00330, EC 2.7.4.6). Catalysed by nucleoside-diphosphate kinase: GJ672_02955.

[Reaction sequence 2]
1) UMP <=> UDP. ATP + UMP <=> ADP + UDP (R00158, EC 2.7.4.22). Catalysed by uridylate kinase: pyrH (GJ672_04860).
2) UDP <=> UTP. ATP + UDP <=> ADP + UTP (R00156, EC 2.7.4.6). Catalysed by nucleoside-diphosphate kinase: GJ672_02955.
3) UTP => CTP. ATP + UTP + Ammonia <=> ADP + Orthophosphate + CTP (R00571, EC 6.3.4.2). Catalysed by CTP synthase: GJ672_04765. Alternatively: ATP + UTP + L-Glutamine + H2O <=> ADP + Orthophosphate + CTP + L-Glutamate (R00573, EC 6.3.4.2). Catalysed by CTP synthase: GJ672_04765.
4) CTP <=> CDP. ATP + CDP <=> ADP + CTP (R00570, EC 2.7.4.6). Catalysed by nucleoside-diphosphate kinase: GJ672_02955.

[Reaction sequence 3]
1) IMP => N6-(1,2-Dicarboxyethyl)-AMP. GTP + IMP + L-Aspartate <=> GDP + Orthophosphate + N6-(1,2-Dicarboxyethyl)-AMP (R01135, EC 6.3.4.4). Catalysed by adenylosuccinate synthase: GJ672_02690.
2) N6-(1,2-Dicarboxyethyl)-AMP => AMP. N6-(1,2-Dicarboxyethyl)-AMP <=> Fumarate + AMP (R01083, EC 4.3.2.2). Catalysed by adenylosuccinate lyase: purB (GJ672_04310).
3) AMP <=> ADP. ATP + AMP <=> 2 ADP (R00127, EC 2.7.4.3). Catalysed by adenylate kinase: GJ672_02990.
4) ADP <=> ATP. ATP + NDP <=> ADP + Nucleoside triphosphate (R00331, EC 2.7.4.6). Catalysed by nucleoside-diphosphate kinase: GJ672_02955.

[Reaction sequence 4]
1) ADP => dADP. dADP + Thioredoxin disulfide + H2O <=> Thioredoxin + ADP (R02017, EC 1.17.4.1). Catalysed by ribonucleoside-diphosphate reductase alpha chain: GJ672_07065.
2) dADP <=> dATP. ATP + dADP <=> ADP + dATP (R01137, EC 2.7.4.6). Catalysed by nucleoside-diphosphate kinase: GJ672_02955.
3) New starting compound: GDP => dGDP. dGDP + Thioredoxin disulfide + H2O <=> GDP + Thioredoxin (R02019, EC 1.17.4.1). Catalysed by ribonucleoside-diphosphate reductase alpha chain: GJ672_07065.
4) dGDP <=> dGTP. ATP + dGDP <=> ADP + dGTP (R01857, EC 2.7.4.6). Catalysed by nucleoside-diphosphate kinase: GJ672_02955.
5) New starting compound: CDP => dCDP. dCDP + Thioredoxin disulfide + H2O <=> Thioredoxin + CDP (R02024, EC 1.17.4.1). Catalysed by ribonucleoside-diphosphate reductase alpha chain: GJ672_07065.
6) dCDP <=> dCTP. ATP + dCDP <=> ADP + dCTP (R02326, EC 2.7.4.6). Catalysed by nucleoside-diphosphate kinase: GJ672_02955.
7) New starting compound: UDP <=> dUDP. dUDP + Thioredoxin disulfide + H2O <=> Thioredoxin + UDP (R02018, EC 1.17.4.1). Catalysed by ribonucleoside-diphosphate reductase alpha chain: GJ672_07065.
8) dUDP <=> dUTP. ATP + dUDP <=> ADP + dUTP (R02331, EC 2.7.4.6). Catalysed by nucleoside-diphosphate kinase: GJ672_02955.

[Reaction sequence 5]
1) UDP <=> dUDP. Reaction R02018 (GJ672_07065), as in step 7 of reaction sequence 4.
2) dUDP <=> dUTP. Reaction R02331 (GJ672_02955), as in step 8 of reaction sequence 4.
3) dUTP => dUMP. dUTP + H2O <=> dUMP + Diphosphate (R02100, EC 3.6.1.23). Catalysed by dUTP diphosphatase: GJ672_01085.
4) dUMP => dTMP. dUMP + 5,10-Methylenetetrahydrofolate <=> Dihydrofolate + dTMP (R02101, EC 2.1.1.45). Catalysed by thymidylate synthase: GJ672_09260.
5) dTMP => dTDP. ATP + dTMP <=> ADP + dTDP (R02094, EC 2.7.4.9). Catalysed by dTMP kinase: GJ672_04430.
6) dTDP <=> dTTP. ATP + dTDP <=> ADP + dTTP (R02093, EC 2.7.4.6). Catalysed by nucleoside-diphosphate kinase: GJ672_02955.

[Reaction sequence 6 (genes listed for only part of it)]
1) AMP => IMP. Reaction R00181. No gene is listed for this step.
2) IMP => Inosine. IMP + H2O <=> Inosine + Orthophosphate (R01126, EC 3.1.3.5). Catalysed by 5'/3'-nucleotidase: surE (GJ672_04725).
3) From the substrate of step 1: AMP => Adenosine. AMP + H2O <=> Adenosine + Orthophosphate (R00183, EC 3.1.3.5). Catalysed by 5'/3'-nucleotidase: surE.
4) Adenosine => Inosine. Adenosine + H2O <=> Inosine + Ammonia (R01560, EC 3.5.4.4). Catalysed by purine-nucleoside/S-methyl-5'-thioadenosine phosphorylase / adenosine deaminase: pgeF (GJ672_01950).
5) Inosine <=> Hypoxanthine. Inosine + Orthophosphate <=> Hypoxanthine + alpha-D-Ribose 1-phosphate (R01863, EC 2.4.2.1). Catalysed by purine-nucleoside phosphorylase: deoD (GJ672_08180); purine-nucleoside/S-methyl-5'-thioadenosine phosphorylase / adenosine deaminase: pgeF.
6) Hypoxanthine => Xanthine. Reaction R01768 or R01769. No gene is listed for this step.
7) Xanthine => Urate. Reaction R02103 or R02107. No gene is listed for this step.

[Reaction sequence 7 (genes listed for only part of it)]
1) GMP => Guanosine. GMP + H2O <=> Guanosine + Orthophosphate (R01227, EC 3.1.3.5). Catalysed by 5'/3'-nucleotidase: surE.
2) Guanosine <=> Guanine. Guanosine + Orthophosphate <=> Guanine + alpha-D-Ribose 1-phosphate (R02147, EC 2.4.2.1). Catalysed by purine-nucleoside phosphorylase: deoD; purine-nucleoside/S-methyl-5'-thioadenosine phosphorylase / adenosine deaminase: pgeF.
3) Guanine => Xanthine. Reaction R01676. No gene is listed for this step.
4) Xanthine => Urate. Reaction R02103 or R02107. No gene is listed for this step.

[Further reactions]
  Adenine <=> AMP. AMP + Diphosphate <=> Adenine + 5-Phospho-alpha-D-ribose 1-diphosphate (R00190, EC 2.4.2.7). Catalysed by adenine phosphoribosyltransferase: GJ672_08860.
  Hypoxanthine => IMP. IMP + Diphosphate <=> Hypoxanthine + 5-Phospho-alpha-D-ribose 1-diphosphate (R01132, EC 2.4.2.8). Catalysed by hypoxanthine phosphoribosyltransferase: GJ672_04550.
  dGTP => Deoxyguanosine. dGTP + H2O <=> Deoxyguanosine + Triphosphate (R01856, EC 3.1.5.1). Catalysed by dGTPase: GJ672_01385.
  dGMP => Deoxyguanosine. dGMP + H2O <=> Deoxyguanosine + Orthophosphate (R01968, EC 3.1.3.5). Catalysed by 5'/3'-nucleotidase: surE.
  Deoxyguanosine <=> Guanine. Deoxyguanosine + Orthophosphate <=> Guanine + 2-Deoxy-D-ribose 1-phosphate (R01969, EC 2.4.2.1). Catalysed by purine-nucleoside phosphorylase: deoD.
  Guanine => GMP. GMP + Diphosphate <=> Guanine + 5-Phospho-alpha-D-ribose 1-diphosphate (R01229, EC 2.4.2.8). Catalysed by hypoxanthine phosphoribosyltransferase: GJ672_04550.
  dGMP <=> dGDP. ATP + dGMP <=> ADP + dGDP (R02090, EC 2.7.4.8). Catalysed by guanylate kinase: GJ672_01465.
  Uracil => UMP. UMP + Diphosphate <=> Uracil + 5-Phospho-alpha-D-ribose 1-diphosphate (R00966, EC 2.4.2.9). Catalysed by pyrimidine operon attenuation protein / uracil phosphoribosyltransferase: pyrR (GJ672_01650).
  UMP => Uridine. UMP + H2O <=> Uridine + Orthophosphate (R00963, EC 3.1.3.5). Catalysed by 5'/3'-nucleotidase: surE.
  CMP => Cytidine. CMP + H2O <=> Cytidine + Orthophosphate (R00511, EC 3.1.3.5). Catalysed by 5'/3'-nucleotidase: surE.
  CMP <=> CDP. ATP + CMP <=> ADP + CDP (R00512, EC 2.7.4.25). Catalysed by CMP/dCMP kinase: GJ672_03390.
  dUMP => dUDP. ATP + dUMP <=> ADP + dUDP (R02098, EC 2.7.4.9). Catalysed by dTMP kinase: GJ672_04430.
  dUMP => Deoxyuridine. dUMP + H2O <=> Deoxyuridine + Orthophosphate (R02102, EC 3.1.3.5). Catalysed by 5'/3'-nucleotidase: surE.
  dCMP => Deoxycytidine. dCMP + H2O <=> Deoxycytidine + Orthophosphate (R01664, EC 3.1.3.5). Catalysed by 5'/3'-nucleotidase: surE.
  dCMP <=> dCDP. ATP + dCMP <=> ADP + dCDP (R01665, EC 2.7.4.25). Catalysed by CMP/dCMP kinase: GJ672_03390.
  dCTP => dUTP. dCTP + H2O <=> dUTP + Ammonia (R02325, EC 3.5.4.13). Catalysed by dCTP deaminase: GJ672_02460.
  dTMP => Thymidine. dTMP + H2O <=> Thymidine + Orthophosphate (R01569, EC 3.1.3.5). Catalysed by 5'/3'-nucleotidase: surE.
  dTTP => dTMP. dTTP + H2O <=> dTMP + Diphosphate (R11323, EC 3.6.1.9, 3.6.1.-). Catalysed by nucleoside triphosphate diphosphatase: mazG (GJ672_04580); nucleoside triphosphate pyrophosphatase: GJ672_08100.
  Adenosine <=> Adenine. Adenosine + Orthophosphate <=> Adenine + alpha-D-Ribose 1-phosphate (R01561, EC 2.4.2.1). Catalysed by purine-nucleoside phosphorylase: deoD; purine-nucleoside/S-methyl-5'-thioadenosine phosphorylase / adenosine deaminase: pgeF.
  Xanthine => Xanthosine 5'-phosphate. Xanthosine 5'-phosphate + Diphosphate <=> Xanthine + 5-Phospho-alpha-D-ribose 1-diphosphate (R02142, EC 2.4.2.8). Catalysed by hypoxanthine phosphoribosyltransferase: GJ672_04550.
  Xanthosine 5'-phosphate => Xanthosine. Xanthosine 5'-phosphate + H2O <=> Xanthosine + Orthophosphate (R02719, EC 3.1.3.5). Catalysed by 5'/3'-nucleotidase: surE.
  Xanthosine <=> Xanthine. Xanthosine + Orthophosphate <=> Xanthine + alpha-D-Ribose 1-phosphate (R02297, EC 2.4.2.1). Catalysed by purine-nucleoside phosphorylase: deoD.
  ATP => AMP. ATP + H2O <=> AMP + Diphosphate (R00087, EC 3.6.1.9). Catalysed by nucleoside triphosphate diphosphatase: mazG.
  GTP => GMP. GTP + H2O <=> GMP + Diphosphate (R00426, EC 3.6.1.9). Catalysed by nucleoside triphosphate diphosphatase: mazG.
  UTP => UMP. UTP + H2O <=> UMP + Diphosphate (R00662, EC 3.6.1.9, 3.6.1.-). Catalysed by nucleoside triphosphate diphosphatase: mazG; nucleoside triphosphate pyrophosphatase: GJ672_08100.
  CTP => CMP. CTP + H2O <=> CMP + Diphosphate (R00515, EC 3.6.1.9, 3.6.1.-). Catalysed by nucleoside triphosphate diphosphatase: mazG; nucleoside triphosphate pyrophosphatase: GJ672_08100.
  XTP => Xanthosine 5'-phosphate. XTP + H2O <=> Xanthosine 5'-phosphate + Diphosphate (R02720, EC 3.6.1.66). Catalysed by XTP/dITP diphosphohydrolase: rdgB (GJ672_01455).
  dIDP <=> dITP. ATP + dIDP <=> ADP + dITP (R03530, EC 2.7.4.6). Catalysed by nucleoside-diphosphate kinase: GJ672_02955.
  dITP => 2'-Deoxyinosine 5'-phosphate. dITP + H2O <=> 2'-Deoxyinosine 5'-phosphate + Diphosphate (R03531, EC 3.6.1.66). Catalysed by XTP/dITP diphosphohydrolase: rdgB.
  2'-Deoxyinosine 5'-phosphate => Deoxyinosine. 2'-Deoxyinosine 5'-phosphate + H2O <=> Deoxyinosine + Orthophosphate (R12958, EC 3.1.3.5). Catalysed by 5'/3'-nucleotidase: surE.
  Deoxyinosine <=> Hypoxanthine. Deoxyinosine + Orthophosphate <=> Hypoxanthine + 2-Deoxy-D-ribose 1-phosphate (R02748, EC 2.4.2.1). Catalysed by purine-nucleoside phosphorylase: deoD.
  IDP <=> ITP. ATP + IDP <=> ADP + ITP (R00722, EC 2.7.4.6). Catalysed by nucleoside-diphosphate kinase: GJ672_02955.
  dAMP <=> dADP. ATP + dAMP <=> ADP + dADP (R01547, EC 2.7.4.3). Catalysed by adenylate kinase: GJ672_02990.
  dAMP => Deoxyadenosine. dAMP + H2O <=> Deoxyadenosine + Orthophosphate (R02088, EC 3.1.3.5). Catalysed by 5'/3'-nucleotidase: surE.
  Deoxyadenosine <=> Adenine. Deoxyadenosine + Orthophosphate <=> Adenine + 2-Deoxy-D-ribose 1-phosphate (R02557, EC 2.4.2.1). Catalysed by purine-nucleoside phosphorylase: deoD.

This pathway is Nucleotide metabolism - Spiribacter sp. 2438.
KEGG pathway spiz01232
Class: Pathway map

[Modules complete in this genome]
  Adenine ribonucleotide biosynthesis, IMP => ADP,ATP (M00049)
  Guanine ribonucleotide biosynthesis, IMP => GDP,GTP (M00050)
  Pyrimidine ribonucleotide biosynthesis, UMP => UDP/UTP,CDP/CTP (M00052)
